Biosynthesis of antibiotics in Yarrowia lipolytica (part 4 of 5)
Subsystem of v4.1.2 (JBiaggi/GECKO), a genome-scale metabolic model of Yarrowia lipolytica. It holds 496 reactions and 200 genes.

- 3.38427 prot_Q6CE87 [cytoplasm] + H+ [mitochondrion] + N-acetyl-L-gamma-glutamyl phosphate [mitochondrion] + NADPH [mitochondrion] → 2-acetamido-5-oxopentanoate [mitochondrion] + NADP(+) [mitochondrion] + phosphate [mitochondrion]. N-acetyl-g-glutamyl-phosphate reductase (EC 1.2.1.38, 2.7.2.8), encoded by YALI0B17666g. Reaction included due to orthology and bidirectional BLAST with S. cerevisiae gene, added by getModelFromHomology
- 0.0616875 prot_Q6CD79 [cytoplasm] + acetaldehyde [mitochondrion] + H2O [mitochondrion] + NADP(+) [mitochondrion] → acetate [mitochondrion] + 2 H+ [mitochondrion] + NADPH [mitochondrion]. aldehyde dehydrogenase (acetylaldehyde, NADP) (EC 1.2.1.5), encoded by YALI0C03025g. PMID 15256563. Reaction included due to orthology with S. cerevisiae gene, added by getModelFromHomology
- 0.00213856 prot_Q6C2Q5 [cytoplasm] + acetate [mitochondrion] + ATP [mitochondrion] + CoA [mitochondrion] → acetyl-CoA [mitochondrion] + AMP [mitochondrion] + diphosphate [mitochondrion]. acetyl-CoA synthetase (EC 6.2.1.1), encoded by YALI0F05962g. Reaction included due to bidirectional BLAST with S. cerevisiae gene, added by getModelFromHomology
- 2.24761e-06 prot_Q6CFB6 [cytoplasm] + 2 acetyl-CoA [mitochondrion] → acetoacetyl-CoA [mitochondrion] + CoA [mitochondrion]. acetyl-CoA C-acetyltransferase (EC 2.3.1.9), encoded by YALI0B08536g.
- 2.95713 prot_Q6BZW0 [cytoplasm] + acetoacetyl-CoA [mitochondrion] + acetyl-CoA [mitochondrion] + H2O [mitochondrion] → 3-hydroxy-3-methylglutaryl-CoA [mitochondrion] + CoA [mitochondrion] + H+ [mitochondrion]. hydroxymethylglutaryl CoA synthase (EC 2.3.3.10), encoded by YALI0F30481g. Reaction included due to orthology and bidirectional BLAST with S. cerevisiae gene, added by getModelFromHomology
- 2.29761e-06 prot_Q6L8K7 [cytoplasm] + 2 acetyl-CoA [mitochondrion] → acetoacetyl-CoA [mitochondrion] + CoA [mitochondrion]. acetyl-CoA C-acetyltransferase (EC 2.3.1.9), encoded by YALI0E11099g.
- 0.480388 prot_Q6C793 [cytoplasm] + acetyl-CoA [mitochondrion] + H2O [mitochondrion] + oxaloacetate [mitochondrion] → citrate [mitochondrion] + CoA [mitochondrion] + H+ [mitochondrion]. citrate synthase (EC 2.3.3.1), encoded by YALI0E02684g. PMID 9140965. Reaction included due to orthology and bidirectional BLAST with S. cerevisiae gene, added by getModelFromHomology
- 0.0615799 prot_Q6C9V7 [cytoplasm] + acetaldehyde [mitochondrion] + H2O [mitochondrion] + NADP(+) [mitochondrion] → acetate [mitochondrion] + 2 H+ [mitochondrion] + NADPH [mitochondrion]. aldehyde dehydrogenase (acetylaldehyde, NADP) (EC 1.2.1.5), encoded by YALI0D07942g. PMID 15256563. Reaction included due to orthology with S. cerevisiae gene, added by getModelFromHomology
- 0.0654201 prot_Q6C7J6 [cytoplasm] + acetaldehyde [mitochondrion] + H2O [mitochondrion] + NADP(+) [mitochondrion] → acetate [mitochondrion] + 2 H+ [mitochondrion] + NADPH [mitochondrion]. aldehyde dehydrogenase (acetylaldehyde, NADP) (EC 1.2.1.5), encoded by YALI0E00264g. PMID 15256563. Reaction included due to orthology with S. cerevisiae gene, added by getModelFromHomology
- 0.0649028 prot_Q6C2W9 [cytoplasm] + acetaldehyde [mitochondrion] + H2O [mitochondrion] + NADP(+) [mitochondrion] → acetate [mitochondrion] + 2 H+ [mitochondrion] + NADPH [mitochondrion]. aldehyde dehydrogenase (acetylaldehyde, NADP) (EC 1.2.1.5), encoded by YALI0F04444g. PMID 15256563. Reaction included due to orthology with S. cerevisiae gene, added by getModelFromHomology
- 0.0616875 prot_Q6CD79 [cytoplasm] + H2O [mitochondrion] + indol-3-ylacetaldehyde [mitochondrion] + NADP(+) [mitochondrion] → 2 H+ [mitochondrion] + indole-3-acetate [mitochondrion] + NADPH [mitochondrion]. aldehyde dehydrogenase (indole-3-acetaldehyde, NADP) (EC 1.2.1.5), encoded by YALI0C03025g. PMID 9675847. Reaction included due to orthology with S. cerevisiae gene, added by getModelFromHomology
- 0.0615799 prot_Q6C9V7 [cytoplasm] + H2O [mitochondrion] + indol-3-ylacetaldehyde [mitochondrion] + NADP(+) [mitochondrion] → 2 H+ [mitochondrion] + indole-3-acetate [mitochondrion] + NADPH [mitochondrion]. aldehyde dehydrogenase (indole-3-acetaldehyde, NADP) (EC 1.2.1.5), encoded by YALI0D07942g. PMID 9675847. Reaction included due to orthology with S. cerevisiae gene, added by getModelFromHomology
- 0.0654201 prot_Q6C7J6 [cytoplasm] + H2O [mitochondrion] + indol-3-ylacetaldehyde [mitochondrion] + NADP(+) [mitochondrion] → 2 H+ [mitochondrion] + indole-3-acetate [mitochondrion] + NADPH [mitochondrion]. aldehyde dehydrogenase (indole-3-acetaldehyde, NADP) (EC 1.2.1.5), encoded by YALI0E00264g. PMID 9675847. Reaction included due to orthology with S. cerevisiae gene, added by getModelFromHomology
- 0.0649028 prot_Q6C2W9 [cytoplasm] + H2O [mitochondrion] + indol-3-ylacetaldehyde [mitochondrion] + NADP(+) [mitochondrion] → 2 H+ [mitochondrion] + indole-3-acetate [mitochondrion] + NADPH [mitochondrion]. aldehyde dehydrogenase (indole-3-acetaldehyde, NADP) (EC 1.2.1.5), encoded by YALI0F04444g. PMID 9675847. Reaction included due to orthology with S. cerevisiae gene, added by getModelFromHomology
- 0.0505065 prot_Q6C2Y4 [cytoplasm] + isocitrate [mitochondrion] + NADP(+) [mitochondrion] → 2-oxoglutarate [mitochondrion] + CO2 [mitochondrion] + NADPH [mitochondrion]. isocitrate dehydrogenase (EC 1.1.1.42), encoded by YALI0F04095g. PMID 1989987, 8099357. Reaction included due to bidirectional BLAST with S. cerevisiae gene, added by getModelFromHomology
- 2.09867 prot_Q6C627 [cytoplasm] + L-glutamate [mitochondrion] + N(2)-acetyl-L-ornithine [mitochondrion] → N-acetyl-L-glutamate [mitochondrion] + ornithine [mitochondrion]. ornithine transacetylase (EC 2.3.1.1, 2.3.1.35), encoded by YALI0E13057g. Reaction included due to bidirectional BLAST with S. cerevisiae gene, added by getModelFromHomology
- 0.36937 prot_Q6C6Z1 [cytoplasm] + 0.370398 prot_Q6CA33 [cytoplasm] + isocitrate [mitochondrion] + NAD [mitochondrion] → 2-oxoglutarate [mitochondrion] + CO2 [mitochondrion] + NADH [mitochondrion]. isocitrate dehydrogenase (NAD+) (EC 1.1.1.41), encoded by YALI0E05137g and YALI0D06303g. PMID 1644826.
- 0.285898 prot_Q6C6Z1 [cytoplasm] + isocitrate [mitochondrion] + NAD [mitochondrion] → 2-oxoglutarate [mitochondrion] + CO2 [mitochondrion] + NADH [mitochondrion]. isocitrate dehydrogenase (NAD+) (EC 1.1.1.41), encoded by YALI0E05137g. PMID 1644826.
- 8.19513e-05 prot_Q6C8V3 [cytoplasm] + H+ [mitochondrion] + NADH [mitochondrion] + oxaloacetate [mitochondrion] → (S)-malate [mitochondrion] + NAD [mitochondrion]. malate dehydrogenase (reversible) (EC 1.1.1.37), encoded by YALI0D16753g. PMID 9175438.
- 0.00843607 prot_Q6C5X9 [cytoplasm] + (S)-malate [mitochondrion] + NAD [mitochondrion] → H+ [mitochondrion] + NADH [mitochondrion] + oxaloacetate [mitochondrion]. malate dehydrogenase (EC 1.1.1.37), encoded by YALI0E14190g. PMID 9175438.
- 7.91575e-05 prot_Q6C5X9 [cytoplasm] + H+ [mitochondrion] + NADH [mitochondrion] + oxaloacetate [mitochondrion] → (S)-malate [mitochondrion] + NAD [mitochondrion]. malate dehydrogenase (reversible) (EC 1.1.1.37), encoded by YALI0E14190g. PMID 9175438.
- 0.907374 prot_Q6C055 + adenosine 3',5'-bismonophosphate + H2O → AMP + phosphate in the cytoplasm. 3',5'-bisphosphate nucleotidase (EC 3.1.3.7), encoded by YALI0F27665g. PMID 7809627. Reaction included due to orthology and bidirectional BLAST with S. cerevisiae gene, added by getModelFromHomology
- 0.169605 prot_Q6CDI5 [cytoplasm] + H+ [mitochondrion] + 2 pyruvate [mitochondrion] → 2-acetyllactic acid [mitochondrion] + CO2 [mitochondrion]. acetolactate synthase (EC 2.2.1.6), encoded by YALI0C00253g. PMID 8972574. Reaction included due to orthology and bidirectional BLAST with S. cerevisiae gene, added by getModelFromHomology, manual curated grRules
- 0.156662 prot_Q6CAF8 [cytoplasm] + 2-acetyllactic acid [mitochondrion] + H+ [mitochondrion] + NADPH [mitochondrion] → (R)-2,3-dihydroxy-3-methylbutanoate [mitochondrion] + NADP(+) [mitochondrion]. acetohydroxy acid isomeroreductase (EC 1.1.1.86), encoded by YALI0D03135g. PMID 8972574. Reaction included due to orthology and bidirectional BLAST with S. cerevisiae gene, added by getModelFromHomology
- 0.224285 prot_Q6CAY2 [cytoplasm] + (R)-2,3-dihydroxy-3-methylbutanoate [mitochondrion] → 3-methyl-2-oxobutanoate [mitochondrion] + H2O [mitochondrion]. dihydroxy-acid dehydratase (2,3-dihydroxy-3-methylbutanoate) (EC 4.2.1.9), encoded by YALI0C23408g. PMID 14576278. Reaction included due to orthology and bidirectional BLAST with S. cerevisiae gene, added by getModelFromHomology
- 0.0731221 prot_Q6CCG2 [cytoplasm] + 0.169605 prot_Q6CDI5 [cytoplasm] + H+ [mitochondrion] + 2 pyruvate [mitochondrion] → 2-acetyllactic acid [mitochondrion] + CO2 [mitochondrion]. acetolactate synthase (EC 2.2.1.6), encoded by YALI0C09636g and YALI0C00253g. PMID 8972574. Reaction included due to orthology and bidirectional BLAST with S. cerevisiae gene, added by getModelFromHomology, manual curated grRules
- 0.808164 prot_Q05493 [cytoplasm] + 3-oxooctadecanoyl-CoA [peroxisome] + CoA [peroxisome] → acetyl-CoA [peroxisome] + palmitoyl-CoA [peroxisome]. acetyl-CoA C-acyltransferase (palmitoyl-CoA) (EC 2.3.1.16), encoded by YALI0E18568g. Reaction included due to orthology and bidirectional BLAST with S. cerevisiae gene, added by getModelFromHomology
- 0.0847937 prot_Q6C7I2 [cytoplasm] + acetyl-CoA [peroxisome] + H2O [peroxisome] + oxaloacetate [peroxisome] → citrate [peroxisome] + CoA [peroxisome] + H+ [peroxisome]. citrate synthase, peroxisomal (EC 2.3.3.16), encoded by YALI0E00638g. PMID 10587442. Reaction included due to bidirectional BLAST with S. cerevisiae gene, added by getModelFromHomology
- 0.480388 prot_Q6C793 [cytoplasm] + acetyl-CoA [peroxisome] + H2O [peroxisome] + oxaloacetate [peroxisome] → citrate [peroxisome] + CoA [peroxisome] + H+ [peroxisome]. citrate synthase, peroxisomal (EC 2.3.3.16), encoded by YALI0E02684g. PMID 10587442. Reaction included due to bidirectional BLAST with S. cerevisiae gene, added by getModelFromHomology
- 0.808164 prot_Q05493 [cytoplasm] + 3-oxohexacosanoyl-CoA [peroxisome] + CoA [peroxisome] → acetyl-CoA [peroxisome] + tetracosanoyl-CoA [peroxisome]. acetyl-CoA C-acyltransferase (tetracosanoyl-CoA) (EC 2.3.1.16), encoded by YALI0E18568g. Reaction included due to orthology and bidirectional BLAST with S. cerevisiae gene, added by getModelFromHomology
- 0.808164 prot_Q05493 [cytoplasm] + 3-oxopalmitoyl-CoA [peroxisome] + CoA [peroxisome] → acetyl-CoA [peroxisome] + myristoyl-CoA [peroxisome]. acetyl-CoA C-acyltransferase (myristoyl-CoA) (EC 2.3.1.16), encoded by YALI0E18568g. Reaction included due to orthology and bidirectional BLAST with S. cerevisiae gene, added by getModelFromHomology
- 0.808164 prot_Q05493 [cytoplasm] + 3-oxotetradecanoyl-CoA [peroxisome] + CoA [peroxisome] → acetyl-CoA [peroxisome] + lauroyl-CoA [peroxisome]. acetyl-CoA C-acyltransferase (lauroyl-CoA) (EC 2.3.1.16), encoded by YALI0E18568g. Reaction included due to orthology and bidirectional BLAST with S. cerevisiae gene, added by getModelFromHomology
- 0.808164 prot_Q05493 [cytoplasm] + 3-oxodecanoyl-CoA [peroxisome] + CoA [peroxisome] → acetyl-CoA [peroxisome] + octanoyl-CoA [peroxisome]. acetyl-CoA C-acyltransferase (octanoyl-CoA) (EC 2.3.1.16), encoded by YALI0E18568g. Reaction included due to orthology and bidirectional BLAST with S. cerevisiae gene, added by getModelFromHomology
- 0.808164 prot_Q05493 [cytoplasm] + 3-oxolauroyl-CoA [peroxisome] + CoA [peroxisome] → acetyl-CoA [peroxisome] + decanoyl-CoA [peroxisome]. acetyl-CoA C-acyltransferase (decanoyl-CoA) (EC 2.3.1.16), encoded by YALI0E18568g. Reaction included due to orthology and bidirectional BLAST with S. cerevisiae gene, added by getModelFromHomology
- 0.00213856 prot_Q6C2Q5 [cytoplasm] + acetate [nucleus] + ATP [nucleus] + CoA [nucleus] → acetyl-CoA [nucleus] + AMP [nucleus] + diphosphate [nucleus]. acetyl-CoA synthetase nuclear (EC 6.2.1.1), encoded by YALI0F05962g. PMID 16857587. Reaction included due to bidirectional BLAST with S. cerevisiae gene, added by getModelFromHomology
- 21.8067 prot_Q12726 [cytoplasm] + 2-oxoglutarate [nucleus] + acetyl-CoA [nucleus] + H2O [nucleus] → CoA [nucleus] + H+ [nucleus] + homocitrate [nucleus]. homocitrate synthase (EC 2.3.3.14), encoded by YALI0F31075g. Reaction included due to orthology and bidirectional BLAST with S. cerevisiae gene, added by getModelFromHomology
- 0.0590196 prot_Q6C690 + AMP + H+ + H2O → ammonium + IMP in the cytoplasm. adenosine monophosphate deaminase (EC 3.5.4.6), encoded by YALI0E11495g. Reaction included due to orthology and bidirectional BLAST with S. cerevisiae gene, added by getModelFromHomology
- 0.00872307 prot_Q6CG57 + AMP + ATP → 2 ADP in the cytoplasm. adenylate kinase (EC 2.7.4.3), encoded by YALI0B00704g. Reaction included due to bidirectional BLAST with S. cerevisiae gene, added by getModelFromHomology
- 0.0605176 prot_Q6C0A1 [cytoplasm] + AMP [mitochondrion] + ATP [mitochondrion] → 2 ADP [mitochondrion]. adenylate kinase (EC 2.7.4.10), encoded by YALI0F26521g. Reaction included due to orthology and bidirectional BLAST with S. cerevisiae gene, added by getModelFromHomology
- 0.0605176 prot_Q6C0A1 [cytoplasm] + AMP [mitochondrion] + GTP [mitochondrion] → ADP [mitochondrion] + GDP [mitochondrion]. adenylate kinase (GTP) (EC 2.7.4.10), encoded by YALI0F26521g. Reaction included due to orthology and bidirectional BLAST with S. cerevisiae gene, added by getModelFromHomology
- 0.0605176 prot_Q6C0A1 [cytoplasm] + ADP [mitochondrion] + GDP [mitochondrion] → AMP [mitochondrion] + GTP [mitochondrion]. adenylate kinase (GTP) (reversible) (EC 2.7.4.10), encoded by YALI0F26521g. Reaction included due to orthology and bidirectional BLAST with S. cerevisiae gene, added by getModelFromHomology
- 0.00293571 prot_Q6CGX5 [cytoplasm] + acetaldehyde [mitochondrion] + H+ [mitochondrion] + NADH [mitochondrion] → ethanol [mitochondrion] + NAD [mitochondrion]. mitochondrial alcohol dehydrogenase (EC 1.1.1.1), encoded by YALI0A15147g. PMID 12499363. Reaction included due to orthology with S. cerevisiae gene, added by getModelFromHomology
- 0.00294087 prot_Q6CGT5 [cytoplasm] + acetaldehyde [mitochondrion] + H+ [mitochondrion] + NADH [mitochondrion] → ethanol [mitochondrion] + NAD [mitochondrion]. mitochondrial alcohol dehydrogenase (EC 1.1.1.1), encoded by YALI0A16379g. PMID 12499363. Reaction included due to orthology with S. cerevisiae gene, added by getModelFromHomology
- 0.00294667 prot_Q6C7T0 [cytoplasm] + acetaldehyde [mitochondrion] + H+ [mitochondrion] + NADH [mitochondrion] → ethanol [mitochondrion] + NAD [mitochondrion]. mitochondrial alcohol dehydrogenase (EC 1.1.1.1), encoded by YALI0D25630g. PMID 12499363. Reaction included due to orthology with S. cerevisiae gene, added by getModelFromHomology
- 0.00298048 prot_Q6C6P0 [cytoplasm] + acetaldehyde [mitochondrion] + H+ [mitochondrion] + NADH [mitochondrion] → ethanol [mitochondrion] + NAD [mitochondrion]. mitochondrial alcohol dehydrogenase (EC 1.1.1.1), encoded by YALI0E07766g. PMID 12499363. Reaction included due to orthology with S. cerevisiae gene, added by getModelFromHomology
- 0.00296151 prot_F2Z678 [cytoplasm] + acetaldehyde [mitochondrion] + H+ [mitochondrion] + NADH [mitochondrion] → ethanol [mitochondrion] + NAD [mitochondrion]. mitochondrial alcohol dehydrogenase (EC 1.1.1.1), encoded by YALI0E17787g. PMID 12499363. Reaction included due to orthology with S. cerevisiae gene, added by getModelFromHomology
- 0.00624241 prot_Q6CGX5 [cytoplasm] + 2-methylbutanal [mitochondrion] + H+ [mitochondrion] + NADH [mitochondrion] → 2-methylbutanol [mitochondrion] + NAD [mitochondrion]. aldehyde dehydrogenase (2-methylbutanol, NAD) (EC 1.1.1.1), encoded by YALI0A15147g. PMID 12499363. Reaction included due to orthology with S. cerevisiae gene, added by getModelFromHomology
- 0.00625338 prot_Q6CGT5 [cytoplasm] + 2-methylbutanal [mitochondrion] + H+ [mitochondrion] + NADH [mitochondrion] → 2-methylbutanol [mitochondrion] + NAD [mitochondrion]. aldehyde dehydrogenase (2-methylbutanol, NAD) (EC 1.1.1.1), encoded by YALI0A16379g. PMID 12499363. Reaction included due to orthology with S. cerevisiae gene, added by getModelFromHomology
- 0.00626569 prot_Q6C7T0 [cytoplasm] + 2-methylbutanal [mitochondrion] + H+ [mitochondrion] + NADH [mitochondrion] → 2-methylbutanol [mitochondrion] + NAD [mitochondrion]. aldehyde dehydrogenase (2-methylbutanol, NAD) (EC 1.1.1.1), encoded by YALI0D25630g. PMID 12499363. Reaction included due to orthology with S. cerevisiae gene, added by getModelFromHomology
- 0.00633759 prot_Q6C6P0 [cytoplasm] + 2-methylbutanal [mitochondrion] + H+ [mitochondrion] + NADH [mitochondrion] → 2-methylbutanol [mitochondrion] + NAD [mitochondrion]. aldehyde dehydrogenase (2-methylbutanol, NAD) (EC 1.1.1.1), encoded by YALI0E07766g. PMID 12499363. Reaction included due to orthology with S. cerevisiae gene, added by getModelFromHomology
- 0.00629725 prot_F2Z678 [cytoplasm] + 2-methylbutanal [mitochondrion] + H+ [mitochondrion] + NADH [mitochondrion] → 2-methylbutanol [mitochondrion] + NAD [mitochondrion]. aldehyde dehydrogenase (2-methylbutanol, NAD) (EC 1.1.1.1), encoded by YALI0E17787g. PMID 12499363. Reaction included due to orthology with S. cerevisiae gene, added by getModelFromHomology
- 0.00624241 prot_Q6CGX5 + H+ + NADH + phenylacetaldehyde → 2-phenylethanol + NAD in the cytoplasm. aldehyde dehydrogenase (2-phenylethanol, NAD) (EC 1.1.1.-, 1.1.1.1, 1.1.1.284), encoded by YALI0A15147g. PMID 12702265. Reaction included due to orthology with S. cerevisiae gene, added by getModelFromHomology
- 0.00625338 prot_Q6CGT5 + H+ + NADH + phenylacetaldehyde → 2-phenylethanol + NAD in the cytoplasm. aldehyde dehydrogenase (2-phenylethanol, NAD) (EC 1.1.1.-, 1.1.1.1, 1.1.1.284), encoded by YALI0A16379g. PMID 12702265. Reaction included due to orthology with S. cerevisiae gene, added by getModelFromHomology
- 0.00626569 prot_Q6C7T0 + H+ + NADH + phenylacetaldehyde → 2-phenylethanol + NAD in the cytoplasm. aldehyde dehydrogenase (2-phenylethanol, NAD) (EC 1.1.1.-, 1.1.1.1, 1.1.1.284), encoded by YALI0D25630g. PMID 12702265. Reaction included due to orthology with S. cerevisiae gene, added by getModelFromHomology
- 0.00633759 prot_Q6C6P0 + H+ + NADH + phenylacetaldehyde → 2-phenylethanol + NAD in the cytoplasm. aldehyde dehydrogenase (2-phenylethanol, NAD) (EC 1.1.1.-, 1.1.1.1, 1.1.1.284), encoded by YALI0E07766g. PMID 12702265. Reaction included due to orthology with S. cerevisiae gene, added by getModelFromHomology
- 0.00629725 prot_F2Z678 + H+ + NADH + phenylacetaldehyde → 2-phenylethanol + NAD in the cytoplasm. aldehyde dehydrogenase (2-phenylethanol, NAD) (EC 1.1.1.-, 1.1.1.1, 1.1.1.284), encoded by YALI0E17787g. PMID 12702265. Reaction included due to orthology with S. cerevisiae gene, added by getModelFromHomology
- 0.32533 prot_Q6C297 + H+ + NADH + phenylacetaldehyde → 2-phenylethanol + NAD in the cytoplasm. aldehyde dehydrogenase (2-phenylethanol, NAD) (EC 1.1.1.-, 1.1.1.1, 1.1.1.284), encoded by YALI0F09603g. PMID 12702265. Reaction included due to orthology with S. cerevisiae gene, added by getModelFromHomology
- 0.00624241 prot_Q6CGX5 [cytoplasm] + H+ [mitochondrion] + NADH [mitochondrion] + phenylacetaldehyde [mitochondrion] → 2-phenylethanol [mitochondrion] + NAD [mitochondrion]. aldehyde dehydrogenase (2-phenylethanol, NAD) (EC 1.1.1.1), encoded by YALI0A15147g. PMID 12499363. Reaction included due to orthology with S. cerevisiae gene, added by getModelFromHomology
- 0.00625338 prot_Q6CGT5 [cytoplasm] + H+ [mitochondrion] + NADH [mitochondrion] + phenylacetaldehyde [mitochondrion] → 2-phenylethanol [mitochondrion] + NAD [mitochondrion]. aldehyde dehydrogenase (2-phenylethanol, NAD) (EC 1.1.1.1), encoded by YALI0A16379g. PMID 12499363. Reaction included due to orthology with S. cerevisiae gene, added by getModelFromHomology
- 0.00626569 prot_Q6C7T0 [cytoplasm] + H+ [mitochondrion] + NADH [mitochondrion] + phenylacetaldehyde [mitochondrion] → 2-phenylethanol [mitochondrion] + NAD [mitochondrion]. aldehyde dehydrogenase (2-phenylethanol, NAD) (EC 1.1.1.1), encoded by YALI0D25630g. PMID 12499363. Reaction included due to orthology with S. cerevisiae gene, added by getModelFromHomology
- 0.00633759 prot_Q6C6P0 [cytoplasm] + H+ [mitochondrion] + NADH [mitochondrion] + phenylacetaldehyde [mitochondrion] → 2-phenylethanol [mitochondrion] + NAD [mitochondrion]. aldehyde dehydrogenase (2-phenylethanol, NAD) (EC 1.1.1.1), encoded by YALI0E07766g. PMID 12499363. Reaction included due to orthology with S. cerevisiae gene, added by getModelFromHomology
- 0.00629725 prot_F2Z678 [cytoplasm] + H+ [mitochondrion] + NADH [mitochondrion] + phenylacetaldehyde [mitochondrion] → 2-phenylethanol [mitochondrion] + NAD [mitochondrion]. aldehyde dehydrogenase (2-phenylethanol, NAD) (EC 1.1.1.1), encoded by YALI0E17787g. PMID 12499363. Reaction included due to orthology with S. cerevisiae gene, added by getModelFromHomology
- 0.0616875 prot_Q6CD79 [cytoplasm] + acetaldehyde [mitochondrion] + H2O [mitochondrion] + NAD [mitochondrion] → acetate [mitochondrion] + 2 H+ [mitochondrion] + NADH [mitochondrion]. aldehyde dehydrogenase (acetylaldehyde, NAD) (EC 1.2.1.5), encoded by YALI0C03025g. PMID 15256563. Reaction included due to orthology with S. cerevisiae gene, added by getModelFromHomology
- 0.0615799 prot_Q6C9V7 [cytoplasm] + acetaldehyde [mitochondrion] + H2O [mitochondrion] + NAD [mitochondrion] → acetate [mitochondrion] + 2 H+ [mitochondrion] + NADH [mitochondrion]. aldehyde dehydrogenase (acetylaldehyde, NAD) (EC 1.2.1.5), encoded by YALI0D07942g. PMID 15256563. Reaction included due to orthology with S. cerevisiae gene, added by getModelFromHomology
- 0.0654201 prot_Q6C7J6 [cytoplasm] + acetaldehyde [mitochondrion] + H2O [mitochondrion] + NAD [mitochondrion] → acetate [mitochondrion] + 2 H+ [mitochondrion] + NADH [mitochondrion]. aldehyde dehydrogenase (acetylaldehyde, NAD) (EC 1.2.1.5), encoded by YALI0E00264g. PMID 15256563. Reaction included due to orthology with S. cerevisiae gene, added by getModelFromHomology
- 0.0649028 prot_Q6C2W9 [cytoplasm] + acetaldehyde [mitochondrion] + H2O [mitochondrion] + NAD [mitochondrion] → acetate [mitochondrion] + 2 H+ [mitochondrion] + NADH [mitochondrion]. aldehyde dehydrogenase (acetylaldehyde, NAD) (EC 1.2.1.5), encoded by YALI0F04444g. PMID 15256563. Reaction included due to orthology with S. cerevisiae gene, added by getModelFromHomology
- 0.0616875 prot_Q6CD79 [cytoplasm] + H2O [mitochondrion] + indol-3-ylacetaldehyde [mitochondrion] + NAD [mitochondrion] → 2 H+ [mitochondrion] + indole-3-acetate [mitochondrion] + NADH [mitochondrion]. aldehyde dehydrogenase (indole-3-acetaldehyde, NAD) (EC 1.2.1.5), encoded by YALI0C03025g. Reaction included due to orthology with S. cerevisiae gene, added by getModelFromHomology
- 0.0615799 prot_Q6C9V7 [cytoplasm] + H2O [mitochondrion] + indol-3-ylacetaldehyde [mitochondrion] + NAD [mitochondrion] → 2 H+ [mitochondrion] + indole-3-acetate [mitochondrion] + NADH [mitochondrion]. aldehyde dehydrogenase (indole-3-acetaldehyde, NAD) (EC 1.2.1.5), encoded by YALI0D07942g. Reaction included due to orthology with S. cerevisiae gene, added by getModelFromHomology
- 0.0654201 prot_Q6C7J6 [cytoplasm] + H2O [mitochondrion] + indol-3-ylacetaldehyde [mitochondrion] + NAD [mitochondrion] → 2 H+ [mitochondrion] + indole-3-acetate [mitochondrion] + NADH [mitochondrion]. aldehyde dehydrogenase (indole-3-acetaldehyde, NAD) (EC 1.2.1.5), encoded by YALI0E00264g. Reaction included due to orthology with S. cerevisiae gene, added by getModelFromHomology
- 0.0649028 prot_Q6C2W9 [cytoplasm] + H2O [mitochondrion] + indol-3-ylacetaldehyde [mitochondrion] + NAD [mitochondrion] → 2 H+ [mitochondrion] + indole-3-acetate [mitochondrion] + NADH [mitochondrion]. aldehyde dehydrogenase (indole-3-acetaldehyde, NAD) (EC 1.2.1.5), encoded by YALI0F04444g. Reaction included due to orthology with S. cerevisiae gene, added by getModelFromHomology
- 0.00624241 prot_Q6CGX5 [cytoplasm] + 3-methylbutanal [mitochondrion] + H+ [mitochondrion] + NADH [mitochondrion] → isoamylol [mitochondrion] + NAD [mitochondrion]. aldehyde dehydrogenase (isoamyl alcohol, NAD) (EC 1.1.1.1), encoded by YALI0A15147g. PMID 12499363. Reaction included due to orthology with S. cerevisiae gene, added by getModelFromHomology
- 0.00625338 prot_Q6CGT5 [cytoplasm] + 3-methylbutanal [mitochondrion] + H+ [mitochondrion] + NADH [mitochondrion] → isoamylol [mitochondrion] + NAD [mitochondrion]. aldehyde dehydrogenase (isoamyl alcohol, NAD) (EC 1.1.1.1), encoded by YALI0A16379g. PMID 12499363. Reaction included due to orthology with S. cerevisiae gene, added by getModelFromHomology
- 0.00626569 prot_Q6C7T0 [cytoplasm] + 3-methylbutanal [mitochondrion] + H+ [mitochondrion] + NADH [mitochondrion] → isoamylol [mitochondrion] + NAD [mitochondrion]. aldehyde dehydrogenase (isoamyl alcohol, NAD) (EC 1.1.1.1), encoded by YALI0D25630g. PMID 12499363. Reaction included due to orthology with S. cerevisiae gene, added by getModelFromHomology
- 0.00633759 prot_Q6C6P0 [cytoplasm] + 3-methylbutanal [mitochondrion] + H+ [mitochondrion] + NADH [mitochondrion] → isoamylol [mitochondrion] + NAD [mitochondrion]. aldehyde dehydrogenase (isoamyl alcohol, NAD) (EC 1.1.1.1), encoded by YALI0E07766g. PMID 12499363. Reaction included due to orthology with S. cerevisiae gene, added by getModelFromHomology
- 0.00629725 prot_F2Z678 [cytoplasm] + 3-methylbutanal [mitochondrion] + H+ [mitochondrion] + NADH [mitochondrion] → isoamylol [mitochondrion] + NAD [mitochondrion]. aldehyde dehydrogenase (isoamyl alcohol, NAD) (EC 1.1.1.1), encoded by YALI0E17787g. PMID 12499363. Reaction included due to orthology with S. cerevisiae gene, added by getModelFromHomology
- 0.00624241 prot_Q6CGX5 [cytoplasm] + H+ [mitochondrion] + isobutyraldehyde [mitochondrion] + NADH [mitochondrion] → isobutanol [mitochondrion] + NAD [mitochondrion]. aldehyde dehydrogenase (isobutyl alcohol, NAD) (EC 1.1.1.1), encoded by YALI0A15147g. PMID 12499363. Reaction included due to orthology with S. cerevisiae gene, added by getModelFromHomology
- 0.00625338 prot_Q6CGT5 [cytoplasm] + H+ [mitochondrion] + isobutyraldehyde [mitochondrion] + NADH [mitochondrion] → isobutanol [mitochondrion] + NAD [mitochondrion]. aldehyde dehydrogenase (isobutyl alcohol, NAD) (EC 1.1.1.1), encoded by YALI0A16379g. PMID 12499363. Reaction included due to orthology with S. cerevisiae gene, added by getModelFromHomology
- 0.00626569 prot_Q6C7T0 [cytoplasm] + H+ [mitochondrion] + isobutyraldehyde [mitochondrion] + NADH [mitochondrion] → isobutanol [mitochondrion] + NAD [mitochondrion]. aldehyde dehydrogenase (isobutyl alcohol, NAD) (EC 1.1.1.1), encoded by YALI0D25630g. PMID 12499363. Reaction included due to orthology with S. cerevisiae gene, added by getModelFromHomology
- 0.00633759 prot_Q6C6P0 [cytoplasm] + H+ [mitochondrion] + isobutyraldehyde [mitochondrion] + NADH [mitochondrion] → isobutanol [mitochondrion] + NAD [mitochondrion]. aldehyde dehydrogenase (isobutyl alcohol, NAD) (EC 1.1.1.1), encoded by YALI0E07766g. PMID 12499363. Reaction included due to orthology with S. cerevisiae gene, added by getModelFromHomology
- 0.00629725 prot_F2Z678 [cytoplasm] + H+ [mitochondrion] + isobutyraldehyde [mitochondrion] + NADH [mitochondrion] → isobutanol [mitochondrion] + NAD [mitochondrion]. aldehyde dehydrogenase (isobutyl alcohol, NAD) (EC 1.1.1.1), encoded by YALI0E17787g. PMID 12499363. Reaction included due to orthology with S. cerevisiae gene, added by getModelFromHomology
- 0.00624241 prot_Q6CGX5 [cytoplasm] + H+ [mitochondrion] + indol-3-ylacetaldehyde [mitochondrion] + NADH [mitochondrion] → NAD [mitochondrion] + tryptophol [mitochondrion]. aldehyde dehydrogenase (tryptophol, NAD) (EC 1.1.1.1), encoded by YALI0A15147g. PMID 12499363. Reaction included due to orthology with S. cerevisiae gene, added by getModelFromHomology
- 0.00625338 prot_Q6CGT5 [cytoplasm] + H+ [mitochondrion] + indol-3-ylacetaldehyde [mitochondrion] + NADH [mitochondrion] → NAD [mitochondrion] + tryptophol [mitochondrion]. aldehyde dehydrogenase (tryptophol, NAD) (EC 1.1.1.1), encoded by YALI0A16379g. PMID 12499363. Reaction included due to orthology with S. cerevisiae gene, added by getModelFromHomology
- 0.00626569 prot_Q6C7T0 [cytoplasm] + H+ [mitochondrion] + indol-3-ylacetaldehyde [mitochondrion] + NADH [mitochondrion] → NAD [mitochondrion] + tryptophol [mitochondrion]. aldehyde dehydrogenase (tryptophol, NAD) (EC 1.1.1.1), encoded by YALI0D25630g. PMID 12499363. Reaction included due to orthology with S. cerevisiae gene, added by getModelFromHomology
- 0.00633759 prot_Q6C6P0 [cytoplasm] + H+ [mitochondrion] + indol-3-ylacetaldehyde [mitochondrion] + NADH [mitochondrion] → NAD [mitochondrion] + tryptophol [mitochondrion]. aldehyde dehydrogenase (tryptophol, NAD) (EC 1.1.1.1), encoded by YALI0E07766g. PMID 12499363. Reaction included due to orthology with S. cerevisiae gene, added by getModelFromHomology
- 0.00629725 prot_F2Z678 [cytoplasm] + H+ [mitochondrion] + indol-3-ylacetaldehyde [mitochondrion] + NADH [mitochondrion] → NAD [mitochondrion] + tryptophol [mitochondrion]. aldehyde dehydrogenase (tryptophol, NAD) (EC 1.1.1.1), encoded by YALI0E17787g. PMID 12499363. Reaction included due to orthology with S. cerevisiae gene, added by getModelFromHomology
- 0.0616875 prot_Q6CD79 [cytoplasm] + 4-aminobutanal [mitochondrion] + H2O [mitochondrion] + NAD [mitochondrion] → gamma-aminobutyrate [mitochondrion] + 2 H+ [mitochondrion] + NADH [mitochondrion]. Aminobutyraldehyde dehydrogenase (EC 1.2.1.5), encoded by YALI0C03025g.
- 0.0615799 prot_Q6C9V7 [cytoplasm] + 4-aminobutanal [mitochondrion] + H2O [mitochondrion] + NAD [mitochondrion] → gamma-aminobutyrate [mitochondrion] + 2 H+ [mitochondrion] + NADH [mitochondrion]. Aminobutyraldehyde dehydrogenase (EC 1.2.1.5), encoded by YALI0D07942g.
- 0.0654201 prot_Q6C7J6 [cytoplasm] + 4-aminobutanal [mitochondrion] + H2O [mitochondrion] + NAD [mitochondrion] → gamma-aminobutyrate [mitochondrion] + 2 H+ [mitochondrion] + NADH [mitochondrion]. Aminobutyraldehyde dehydrogenase (EC 1.2.1.5), encoded by YALI0E00264g.
- 0.0649028 prot_Q6C2W9 [cytoplasm] + 4-aminobutanal [mitochondrion] + H2O [mitochondrion] + NAD [mitochondrion] → gamma-aminobutyrate [mitochondrion] + 2 H+ [mitochondrion] + NADH [mitochondrion]. Aminobutyraldehyde dehydrogenase (EC 1.2.1.5), encoded by YALI0F04444g.
- 22.1123 prot_Q6C8J1 [cytoplasm] + ergosta-5,7,22,24(28)-tetraen-3beta-ol [endoplasmic reticulum] + H+ [endoplasmic reticulum] + NADPH [endoplasmic reticulum] → ergosterol [endoplasmic reticulum] + NADP(+) [endoplasmic reticulum]. C-s24 sterol reductase (EC 1.3.1.71), encoded by YALI0D19206g. Reaction included due to orthology and bidirectional BLAST with S. cerevisiae gene, added by getModelFromHomology
- 1.97438e-05 prot_Q6C3J7 + 2 hydrogen peroxide → 2 H2O + oxygen in the cytoplasm. catalase (EC 1.11.1.6), encoded by YALI0E34265g. PMID 3536508.
- 1.95729e-05 prot_Q6C3H7 + 2 hydrogen peroxide → 2 H2O + oxygen in the cytoplasm. catalase (EC 1.11.1.6), encoded by YALI0E34749g. PMID 3536508.
- 1.82422e-05 prot_Q6BZT7 + 2 hydrogen peroxide → 2 H2O + oxygen in the cytoplasm. catalase (EC 1.11.1.6), encoded by YALI0F30987g. PMID 3536508.